Fe(II) oxidation in an organism or community that the file does not name
Subsystem of GCA_030284685.1 (dienerlab/2026_strain_course), a genome-scale metabolic model of an organism or community that the file does not name. It holds 14 reactions and 1 gene.

1. quinone reductase (rxn05747_c0), EC 7.1.1.2
   H+ + NADH + Menaquinone 7 -> NAD + mql7  (cytosol)
   Genes: JASUZV010000014_1_1

2. NADH:ubiquinone oxidoreductase (rxn06108_c0), EC 7.1.1.2
   H+ + NADH + Q -> NAD + QH2  (cytosol)
   Genes: JASUZV010000014_1_1

3. NADH dehydrogenase (ubiquinone-8 & 3 protons) (periplasm) (rxn08972_c0), EC 7.1.1.2
   5 H+ [cytosol] + NADH [cytosol] + Ubiquinone-8 [cytosol] <-> NAD [cytosol] + 4 H+ [extracellular space] + Ubiquinol-8 [cytosol]
   Genes: JASUZV010000014_1_1

4. dihydronicotinamide adenine dinucleotide-coenzyme Q reductase (rxn08975_c0), EC 7.1.1.2
   H+ + NADH + Ubiquinone-8 -> NAD + Ubiquinol-8  (cytosol)
   Genes: JASUZV010000014_1_1

5. Complex I dehydrogenase (rxn09523_c0), EC 7.1.1.2
   H+ + NADH + Ubiquinone-6 -> NAD + Ubiquinol-6  (cytosol)
   Genes: JASUZV010000014_1_1

6. NADH dehydrogenase (menaquinone-7 & 4 protons) (rxn13727_c0), EC 7.1.1.2
   5 H+ [cytosol] + NADH [cytosol] + Menaquinone 7 [cytosol] -> NAD [cytosol] + 4 H+ [extracellular space] + mql7 [cytosol]
   Genes: JASUZV010000014_1_1

7. NADH dehydrogenase (methylmenaquinone7 & no proton) (rxn13728_c0), EC 7.1.1.2
   H+ + NADH + methylmenaquinone 7 -> NAD + methymenaquinol 7  (cytosol)
   Genes: JASUZV010000014_1_1

8. NADH dehydrogenase (methylmenaquinone-7 & 4 protons) (rxn13729_c0), EC 7.1.1.2
   5 H+ [cytosol] + NADH [cytosol] + methylmenaquinone 7 [cytosol] <-> NAD [cytosol] + 4 H+ [extracellular space] + methymenaquinol 7 [cytosol]
   Genes: JASUZV010000014_1_1

9. NADH dehydrogenase (menaquinone-8 & 0 protons) (rxn08971_c0), EC 7.1.1.2
   H+ + NADH + Menaquinone 8 -> NAD + Menaquinol 8  (cytosol)
   Genes: JASUZV010000014_1_1

10. NADH dehydrogenase (menaquinone-8 & 3 protons) (periplasm) (rxn08973_c0), EC 7.1.1.2
   NAD [cytosol] + 3 H+ [extracellular space] + Menaquinol 8 [cytosol] -> 4 H+ [cytosol] + NADH [cytosol] + Menaquinone 8 [cytosol]
   Genes: JASUZV010000014_1_1

11. NADH dehydrogenase (menaquinone-8 & 2 protons) (rxn10123_c0), EC 7.1.1.2
   3 H+ [cytosol] + NADH [cytosol] + Menaquinone 8 [cytosol] -> NAD [cytosol] + 2 H+ [extracellular space] + Menaquinol 8 [cytosol]
   Genes: JASUZV010000014_1_1

12. NADH dehydrogenase (demethylmenaquinone-8 & 3 protons) (periplasm) (rxn08974_c0), EC 7.1.1.2
   NAD [cytosol] + 3 H+ [extracellular space] + 2-Demethylmenaquinol 8 [cytosol] -> 4 H+ [cytosol] + NADH [cytosol] + 2-Demethylmenaquinone 8 [cytosol]
   Genes: JASUZV010000014_1_1

13. quinone reductase (rxn08976_c0), EC 7.1.1.2
   H+ + NADH + 2-Demethylmenaquinone 8 -> NAD + 2-Demethylmenaquinol 8  (cytosol)
   Genes: JASUZV010000014_1_1

14. NADH dehydrogenase (demethylmenaquinone-8 & 2.8 protons) (rxn10124_c0), EC 7.1.1.2
   3.8 H+ [cytosol] + NADH [cytosol] + 2-Demethylmenaquinone 8 [cytosol] -> NAD [cytosol] + 2.8 H+ [extracellular space] + 2-Demethylmenaquinol 8 [cytosol]
   Genes: JASUZV010000014_1_1